One subsystem of glucose_rbcmqparasite_flat (matthiaskoenig/sbmlsim), a genome-scale metabolic model of an organism or community that the file does not name: 10 reactions.
The model file names no subsystems; reactions are grouped by the subsystem or pathway that their identifiers have in BiGG, VMH, KEGG or MetaCyc, so a group may be only a fragment of its pathway.

- glucose-1 phosphate ⇌ glucose-6 phosphate in the cytosol. Glucose 1-phosphate 1,6-phosphomutase (EC 5.4.2.2), no gene assigned.
- dihydroxyacetone phosphate ⇌ glyceraldehyde 3-phosphate in the cytosol. Triosephosphate Isomerase (EC 5.3.1.1), no gene assigned.
- glyceraldehyde 3-phosphate + NAD+ + phosphate ⇌ 13-bisphospho-glycerate + NADH + H+ in the cytosol. D-Glyceraldehyde-3-phosphate:NAD+ oxidoreductase (EC 1.2.1.12), no gene assigned.
- ADP + 13-bisphospho-glycerate ⇌ ATP + 3-phosphoglycerate in the cytosol. Phosphoglycerate Kinase (EC 2.7.2.3), no gene assigned.
- 3-phosphoglycerate ⇌ 2-phosphoglycerate in the cytosol. 2-Phospho-D-glycerate 2,3-phosphomutase (EC 5.4.2.1), no gene assigned.
- 2-phosphoglycerate ⇌ H2O + phosphoenolpyruvate in the cytosol. 2-Phospho-D-glycerate hydro-lyase (enolase) (EC 4.2.1.11), no gene assigned.
- phosphoenolpyruvate + ADP + H+ → pyruvate + ATP in the cytosol. Pyruvatkinase (EC 2.7.1.40), no gene assigned.
- pyruvate + NADH + H+ ⇌ lactate + NAD+ in the cytosol. Lactate Dehydrogenase (EC 1.1.1.27), no gene assigned.
- GTP + oxaloacetate ⇌ CO2 + GDP + phosphoenolpyruvate in the cytosol. PEPCK cyto (EC 4.1.1.32), no gene assigned.
- GTP + oxaloacetate ⇌ CO2 + GDP + phosphoenolpyruvate in the mitochondrion. PEPCK mito (EC 4.1.1.32), no gene assigned.

Subsystem: Glycolysis / Gluconeogenesis